AGORA2 Escherichia coli KTE178: CoA synthesis
Organism: Escherichia coli KTE178
12 reactions and 10 genes.

1. 3-methyl-2-oxobutanoate hydroxymethyltransferase, EC 2.1.2.11
   3-methyl-2-oxobutanoate + Water + 5,10-Methylenetetrahydrofolate → 2-Dehydropantoate + 5,6,7,8-Tetrahydrofolate  (cytosol)
   Genes: 1181726.3.684.peg
   MetaNetX MNXR3626

2. 2-dehydropantoate 2-reductase, EC 1.1.1.169
   2-Dehydropantoate + proton + Nicotinamide adenine dinucleotide phosphate - reduced → Nicotinamide adenine dinucleotide phosphate + (R)-Pantoate  (cytosol)
   Genes: 1181726.3.977.peg

3. pantothenate synthase, EC 6.3.2.1
   beta-alanine + ATP + (R)-Pantoate → AMP + proton + (R)-Pantothenate + Diphosphate  (cytosol)
   Genes: 1181726.3.683.peg
   MetaNetX MNXR4088

4. Pantothenate Kinase, EC 2.7.1.33
   ATP + (R)-Pantothenate → D-4-Phosphopantothenate + ADP + proton  (cytosol)
   Genes: 1181726.3.5011_7.peg
   Rhea 16376; KEGG R03018; MetaNetX MNXR103050

5. Phosphopantothenate-Cysteine Ligase, EC 6.3.2.-, 6.3.2.5
   D-4-Phosphopantothenate + ATP + L-cysteine → N-((R)-4-Phosphopantothenoyl)-L-cysteine + AMP + proton + Diphosphate  (cytosol)
   Genes: A137_RS02675
   Rhea 25159; KEGG R04230; MetaNetX MNXR103120

6. Phosphopantothenoylcysteine Decarboxylase, EC 4.1.1.36
   N-((R)-4-Phosphopantothenoyl)-L-cysteine + proton → Carbon dioxide + Pantetheine 4-phosphate  (cytosol)
   Genes: 1181726.3.4657.peg
   Rhea 16796; KEGG R03269; MetaNetX MNXR103098

7. Phosphopantetheine Adenylyltransferase (Ec 2.7.7.3)
   ATP + proton + Pantetheine 4-phosphate → Dephospho-CoA + Diphosphate  (cytosol)
   Genes: 1181726.3.4652_15.peg
   MetaNetX MNXR4514

8. Dephospho Coenzyme A Kinase, EC 2.7.1.24
   ATP + Dephospho-CoA → ADP + Coenzyme A + proton  (cytosol)
   Genes: 1181726.3.648_12.peg
   Rhea 18248; KEGG R00130; MetaNetX MNXR97762

9. ATP:Pantothenate 4-Phosphotransferase, EC 2.7.1.33
   ATP + pantetheine ⇌ ADP + proton + Pantetheine 4-phosphate  (cytosol)
   Genes: 1181726.3.5011_7.peg
   MetaNetX MNXR5843

10. (R)-4-Phosphopantothenate:L-Cysteine Ligase Ec:6.3.2.5
   D-4-Phosphopantothenate + CTP + L-cysteine → N-((R)-4-Phosphopantothenoyl)-L-cysteine + CMP + proton + Diphosphate  (cytosol)
   Genes: 1181726.3.4657.peg
   MetaNetX MNXR4400

11. acyl-carrier protein synthase, EC 2.7.8.7
   apoprotein + Coenzyme A → acyl carrier protein + proton + adenosine 3,5-bismonophosphate(4-)  (cytosol)
   Genes: A137_RS08300
   MetaNetX MNXR81542

12. [acyl-carrier-protein] phosphodiesterase, EC 3.1.4.14
   acyl carrier protein + Water → apoprotein + proton + Pantetheine 4-phosphate  (cytosol)
   Genes: A137_RS19985
   MetaNetX MNXR81549

Genes: A137_RS08300, A137_RS19985, 1181726.3.648_12.peg, 1181726.3.977.peg, 1181726.3.684.peg, 1181726.3.683.peg, 1181726.3.5011_7.peg, 1181726.3.4657.peg, A137_RS02675, 1181726.3.4652_15.peg